Cardiolipin Biosynthesis CL(a-13:0/i-20:0/a-15:0/i-14:0) (SMP0047880, PW048786)

Organism: Homo sapiens
Category: Disease

Description
Cardiolipin (CL) is an important component of the inner mitochondrial membrane where it constitutes about 20% of the total lipid composition. It is essential for the optimal function of numerous enzymes that are involved in mitochondrial energy metabolism. (Wikipedia) Cardiolipin biosynthesis occurs mainly in the mitochondria, but there also exists an alternative synthesis route for CDP-diacylglycerol that takes place in the endoplasmic reticulum. This second route may supplement this pathway. All membrane-localized enzymes are coloured dark green in the image. First, dihydroxyacetone phosphate (or glycerone phosphate) from glycolysis is used by the cytosolic enzyme glycerol-3-phosphate dehydrogenase [NAD(+)] to synthesize sn-glycerol 3-phosphate. Second, the mitochondrial outer membrane enzyme glycerol-3-phosphate acyltransferase esterifies an acyl-group to the sn-1 position of sn-glycerol 3-phosphate to form 1-acyl-sn-glycerol 3-phosphate (lysophosphatidic acid or LPA). Third, the enzyme 1-acyl-sn-glycerol-3-phosphate acyltransferase converts LPA into phosphatidic acid (PA or 1,2-diacyl-sn-glycerol 3-phosphate) by esterifying an acyl-group to the sn-2 position of the glycerol backbone. PA is then transferred to the inner mitochondrial membrane to continue cardiolipin synthesis. Fourth, magnesium-dependent phosphatidate cytidylyltransferase catalyzes the conversion of PA into CDP-diacylglycerol. Fifth, CDP-diacylglycerol--glycerol-3-phosphate 3-phosphatidyltransferase synthesizes phosphatidylglycerophosphate (PGP). Sixth, phosphatidylglycerophosphatase and protein-tyrosine phosphatase dephosphorylates PGP to form phosphatidylglycerol (PG). Last, cardiolipin synthase catalyzes the synthesis of cardiolipin by transferring a phosphatidyl group from a second CDP-diacylglycerol to PG. It requires a divalent metal cation cofactor. Newly synthesized cardiolipins undergo remodeling, a process carried out by the enzyme tafazzin. A mutated tafazzin gene disrupts this post-synthetic remodeling and causes Barth syndrome (BTHS), an X-linked human disease (PMID: 16973164). BTHS patients seem to lack acyl specificity and consequently, many potential cardiolipin species can exist (PMID: 16226238).

Steps
1. NADH + Dihydroxyacetone phosphate + Hydrogen Ion => NAD + Glycerol 3-phosphate; enzyme: Glycerol-3-phosphate dehydrogenase [NAD(+)], cytoplasmic (GPD1)
2. Anteisotridecanoyl-CoA + Glycerol 3-phosphate => Coenzyme A + LPA(a-13:0/0:0); enzyme: Glycerol-3-phosphate acyltransferase 1, mitochondrial (GPAM)
3. LPA(a-13:0/0:0) + Isoeicosanoyl-CoA => Coenzyme A + PA(a-13:0/i-20:0); enzyme: 1-acyl-sn-glycerol-3-phosphate acyltransferase epsilon (AGPAT5)
4. Cytidine triphosphate + PA(a-13:0/i-20:0) => CDP-DG(a-13:0/i-20:0) + Pyrophosphate; enzyme: Phosphatidate cytidylyltransferase 2 (CDS2); EC 2.7.7.41
5. CDP-DG(a-13:0/i-20:0) + Glycerol 3-phosphate => Cytidine monophosphate + PGP(a-13:0/i-20:0); enzyme: CDP-diacylglycerol--glycerol-3-phosphate 3-phosphatidyltransferase, mitochondrial (PGS1); EC 2.7.8.5
6. Water + PGP(a-13:0/i-20:0) => PG(a-13:0/i-20:0) + Phosphate; enzyme: Phosphatidylglycerophosphatase and protein-tyrosine phosphatase 1 (PTPMT1)
7. PG(a-13:0/i-20:0) + CDP-DG(a-15:0/i-14:0) => Cytidine monophosphate + CL(a-13:0/i-20:0/a-15:0/i-14:0); enzyme: Cardiolipin synthase (CRLS1)

Linked pathways
Glycolysis via Dihydroxyacetone phosphate

Proteins
Phosphatidate cytidylyltransferase 2 (CDS2, O95674); Cardiolipin synthase (CRLS1, Q9UJA2); CDP-diacylglycerol--glycerol-3-phosphate 3-phosphatidyltransferase, mitochondrial (PGS1, Q32NB8); Glycerol-3-phosphate acyltransferase 1, mitochondrial (GPAM, Q9HCL2); Glycerol-3-phosphate dehydrogenase [NAD(+)], cytoplasmic (GPD1, P21695); Phosphatidylglycerophosphatase and protein-tyrosine phosphatase 1 (PTPMT1, Q8WUK0); 1-acyl-sn-glycerol-3-phosphate acyltransferase epsilon (AGPAT5, Q9NUQ2)

Metabolites
Anteisotridecanoyl-CoA; CDP-DG(a-13:0/i-20:0); CDP-DG(a-15:0/i-14:0); CL(a-13:0/i-20:0/a-15:0/i-14:0); Coenzyme A; Cytidine monophosphate; Cytidine triphosphate; Dihydroxyacetone phosphate; Glycerol 3-phosphate; Hydrogen Ion; Isoeicosanoyl-CoA; LPA(a-13:0/0:0); NAD; NADH; PA(a-13:0/i-20:0); PG(a-13:0/i-20:0); PGP(a-13:0/i-20:0); Phosphate; Pyrophosphate; Water

References
PMID 16678169, PMID 21173190, PMID 22409430, PMID 18238778, PMID 16460752, PMID 24549054, PMID 7772607, PMID 14702039, PMID 17974005